Pathway: Biosynthesis of secondary metabolites - Spathaspora passalidarum (part 2 of 3)
KEGG pathway spaa01110
Organism: Spathaspora passalidarum (Eukaryotes > Fungi > Ascomycetes > Pichiomycetes)
Projected from a reference pathway through KEGG orthologs, so not all of it need apply to this organism.

Ornithine-ammonia cycle (module M00978, partly present):
(5) N-(L-Arginino)succinate <=> L-Arginine. N-(L-Arginino)succinate <=> Fumarate + L-Arginine (R01086, EC 4.3.2.1). Catalysed by argininosuccinate lyase: ARG4 (SPAPADRAFT_144378).
(6) L-Arginine <=> CO2 + Ammonia. Reaction R13308. No gene is listed for this step.

Pantothenate biosynthesis, valine/L-aspartate => pantothenate (module M00119, partly present):
(1) L-Valine <=> 3-Methyl-2-oxobutanoic acid. Reaction R01214 (BAT2, BAT22), as in step 5 of module M00019.
(2) 3-Methyl-2-oxobutanoic acid <=> 2-Dehydropantoate. 5,10-Methylenetetrahydrofolate + 3-Methyl-2-oxobutanoic acid + H2O <=> Tetrahydrofolate + 2-Dehydropantoate (R01226, EC 2.1.2.11). Catalysed by 3-methyl-2-oxobutanoate hydroxymethyltransferase: SPAPADRAFT_57702.
(3) 2-Dehydropantoate <=> (R)-Pantoate. (R)-Pantoate + NADP+ <=> 2-Dehydropantoate + NADPH + H+ (R02472, EC 1.1.1.169). Catalysed by 2-dehydropantoate 2-reductase: SPAPADRAFT_63055.
(4) New starting compound: L-Aspartate <=> beta-Alanine. L-Aspartate <=> beta-Alanine + CO2 (R00489, EC 4.1.1.15). Catalysed by glutamate decarboxylase: SPAPADRAFT_61506, SPAPADRAFT_61865.
(5) (R)-Pantoate + beta-Alanine <=> Pantothenate. Reaction R02473. No gene is listed for this step.

Further reactions:
- Cycloartenol <=> 24-Methylidenecycloartanol. Cycloartenol + S-Adenosyl-L-methionine <=> 24-Methylidenecycloartanol + S-Adenosyl-L-homocysteine (R07481, EC 2.1.1.41). Catalysed by sterol 24-C-methyltransferase: SPAPADRAFT_62031.
- Obtusifoliol <=> 4alpha-Methyl-5alpha-ergosta-8,14,24(28)-trien-3beta-ol. Obtusifoliol + 3 [Reduced NADPH---hemoprotein reductase] + 3 Oxygen <=> 4alpha-Methyl-5alpha-ergosta-8,14,24(28)-trien-3beta-ol + Formate + 3 [Oxidized NADPH---hemoprotein reductase] + 4 H2O (R05731, EC 1.14.14.154). Catalysed by sterol 14alpha-demethylase: SPAPADRAFT_61116.
- 4alpha-Methyl-5alpha-ergosta-8,14,24(28)-trien-3beta-ol <=> 4alpha-Methylfecosterol. 4alpha-Methyl-5alpha-ergosta-8,14,24(28)-trien-3beta-ol + NADPH + H+ <=> 4alpha-Methylfecosterol + NADP+ (R07483, EC 1.3.1.70). Catalysed by Delta14-sterol reductase: SPAPADRAFT_60137.
- Delta7-Avenasterol <=> 5-Dehydroavenasterol. Delta7-Avenasterol + 2 Ferrocytochrome b5 + Oxygen + 2 H+ <=> 5-Dehydroavenasterol + 2 Ferricytochrome b5 + 2 H2O (R07486, EC 1.14.19.20). Catalysed by Delta7-sterol 5-desaturase: ERG3.
- OPC8-CoA <=> trans-2-Enoyl-OPC8-CoA. OPC8-CoA + FAD <=> trans-2-Enoyl-OPC8-CoA + FADH2 (R07888, EC 1.3.3.6). Catalysed by acyl-CoA oxidase: SPAPADRAFT_154610, SPAPADRAFT_62009.
- 3-Oxo-OPC8-CoA <=> OPC6-CoA. OPC6-CoA + Acetyl-CoA <=> CoA + 3-Oxo-OPC8-CoA (R07891, EC 2.3.1.16). Catalysed by acetyl-CoA acyltransferase 1: SPAPADRAFT_137004, SPAPADRAFT_60040, SPAPADRAFT_61847.
- OPC6-CoA <=> trans-2-Enoyl-OPC6-CoA. OPC6-CoA + FAD <=> trans-2-Enoyl-OPC6-CoA + FADH2 (R07892, EC 1.3.3.6). Catalysed by acyl-CoA oxidase: SPAPADRAFT_154610, SPAPADRAFT_62009.
- 3-Oxo-OPC6-CoA <=> OPC4-CoA. OPC4-CoA + Acetyl-CoA <=> CoA + 3-Oxo-OPC6-CoA (R07895, EC 2.3.1.16). Catalysed by acetyl-CoA acyltransferase 1: SPAPADRAFT_137004, SPAPADRAFT_60040, SPAPADRAFT_61847.
- OPC4-CoA <=> trans-2-Enoyl-OPC4-CoA. OPC4-CoA + FAD <=> trans-2-Enoyl-OPC4-CoA + FADH2 (R07896, EC 1.3.3.6). Catalysed by acyl-CoA oxidase: SPAPADRAFT_154610, SPAPADRAFT_62009.
- 3-Oxo-OPC4-CoA <=> (+)-7-Isojasmonic acid CoA. (+)-7-Isojasmonic acid CoA + Acetyl-CoA <=> CoA + 3-Oxo-OPC4-CoA (R07899, EC 2.3.1.16). Catalysed by acetyl-CoA acyltransferase 1: SPAPADRAFT_137004, SPAPADRAFT_60040, SPAPADRAFT_61847.
- L-Glutamate <=> L-Glutamyl-tRNA(Glu). tRNA(Glu) + L-Glutamate + ATP <=> L-Glutamyl-tRNA(Glu) + Diphosphate + AMP (R05578, EC 6.1.1.17). Catalysed by glutamyl-tRNA synthetase: SPAPADRAFT_135245, SPAPADRAFT_63719.
- 4-Hydroxybenzoate + all-trans-Polyprenyl diphosphate <=> 4-Hydroxy-3-polyprenylbenzoate. all-trans-Polyprenyl diphosphate + 4-Hydroxybenzoate <=> 4-Hydroxy-3-polyprenylbenzoate + Diphosphate (R05000, EC 2.5.1.39). Catalysed by 4-hydroxybenzoate polyprenyltransferase: SPAPADRAFT_59042.
- 2-Methoxy-6-all-trans-polyprenyl-1,4-benzoquinol <=> 5-Methoxy-2-methyl-3-(all-trans-polyprenyl)benzene-1,4-diol. S-Adenosyl-L-methionine + 2-Methoxy-6-all-trans-polyprenyl-1,4-benzoquinol <=> S-Adenosyl-L-homocysteine + 5-Methoxy-2-methyl-3-(all-trans-polyprenyl)benzene-1,4-diol (R09737, EC 2.1.1.201). Catalysed by 2-methoxy-6-polyprenyl-1,4-benzoquinol methylase: SPAPADRAFT_60513.
- 5-Methoxy-2-methyl-3-(all-trans-polyprenyl)benzene-1,4-diol <=> 3-Demethylubiquinol. 5-Methoxy-2-methyl-3-(all-trans-polyprenyl)benzene-1,4-diol + Reduced acceptor + Oxygen <=> 3-Demethylubiquinol + Acceptor + H2O (R12067, EC 1.14.99.60). Catalysed by 3-demethoxyubiquinol 3-hydroxylase: SPAPADRAFT_61134.
- D-Fructose 6-phosphate <=> D-Mannose 6-phosphate. D-Mannose 6-phosphate <=> D-Fructose 6-phosphate (R00772, EC 5.3.1.8). Catalysed by mannose-6-phosphate isomerase: SPAPADRAFT_54818.
- D-Mannose 6-phosphate <=> D-Mannose 1-phosphate (R01818, EC 5.4.2.8). Catalysed by phosphomannomutase: SPAPADRAFT_57959.
- D-Mannose 1-phosphate <=> GDP-mannose. GTP + D-Mannose 1-phosphate <=> Diphosphate + GDP-mannose (R00885, EC 2.7.7.13). Catalysed by mannose-1-phosphate guanylyltransferase: SPAPADRAFT_61543, PSA1 (SPAPADRAFT_62494).
- L-Methionine <=> S-Adenosyl-L-methionine. Orthophosphate + Diphosphate + S-Adenosyl-L-methionine <=> ATP + L-Methionine + H2O (R00177, EC 2.5.1.6). Catalysed by S-adenosylmethionine synthetase: SPAPADRAFT_58322.
- Amylose <=> Starch (R02110, EC 2.4.1.18). Catalysed by 1,4-alpha-glucan branching enzyme: SPAPADRAFT_63457.
- dTDP-glucose <=> dTDP-4-oxo-6-deoxy-D-glucose. dTDP-glucose <=> dTDP-4-oxo-6-deoxy-D-glucose + H2O (R06513, EC 4.2.1.46). Catalysed by dTDP-glucose 4,6-dehydratase: GAL102 (SPAPADRAFT_132097).
- L-Arogenate <=> L-Phenylalanine. L-Arogenate <=> L-Phenylalanine + H2O + CO2 (R00691, EC 4.2.1.51). Catalysed by prephenate dehydratase: SPAPADRAFT_61899.
- O-Acetyl-L-serine + Hydrogen sulfide <=> L-Cysteine. O-Acetyl-L-serine + Hydrogen sulfide <=> L-Cysteine + Acetate (R00897, EC 2.5.1.47). Catalysed by cysteine synthase: SPAPADRAFT_143060, SPAPADRAFT_63800; O-acetylhomoserine/O-acetylserine sulfhydrylase: SPAPADRAFT_62537.
- trans,trans-Farnesyl diphosphate <=> ditrans,polycis-Polyprenyl diphosphate. trans,trans-Farnesyl diphosphate + n Isopentenyl diphosphate <=> ditrans,polycis-Polyprenyl diphosphate + n Diphosphate (R05556, EC 2.5.1.87). Catalysed by ditrans,polycis-polyprenyl diphosphate synthase: SPAPADRAFT_138943, SPAPADRAFT_63072; dehydrodolichyl diphosphate syntase complex subunit NUS1: SPAPADRAFT_61977.
- trans,trans-Farnesyl diphosphate <=> all-trans-Hexaprenyl diphosphate. trans,trans-Farnesyl diphosphate + 3 Isopentenyl diphosphate <=> all-trans-Hexaprenyl diphosphate + 3 Diphosphate (R09245, EC 2.5.1.83). Catalysed by hexaprenyl diphosphate synthase: SPAPADRAFT_59987.
- trans,trans-Farnesyl diphosphate <=> S-Farnesyl protein. trans,trans-Farnesyl diphosphate + Protein-cysteine <=> S-Farnesyl protein + Diphosphate (R09844, EC 2.5.1.58). Catalysed by protein farnesyltransferase subunit beta: SPAPADRAFT_131635; protein farnesyltransferase/geranylgeranyltransferase type-1 subunit alpha: SPAPADRAFT_142820.
- S-Farnesyl protein <=> Protein C-terminal S-farnesyl-L-cysteine. S-Farnesyl protein + H2O <=> Protein C-terminal S-farnesyl-L-cysteine + Peptide (R09845, EC 3.4.24.84). Catalysed by STE24 endopeptidase: SPAPADRAFT_62544; intramembrane prenyl-peptidase: SPAPADRAFT_58781.
- Protein C-terminal S-farnesyl-L-cysteine <=> Protein C-terminal S-farnesyl-L-cysteine methyl ester. S-Adenosyl-L-methionine + Protein C-terminal S-farnesyl-L-cysteine <=> S-Adenosyl-L-homocysteine + Protein C-terminal S-farnesyl-L-cysteine methyl ester (R04496, EC 2.1.1.100). Catalysed by protein-S-isoprenylcysteine O-methyltransferase: SPAPADRAFT_143525.
- Lanosterol <=> 4,4-Dimethyl-5alpha-cholesta-8,14,24-trien-3beta-ol. Lanosterol + 6 Reduced ferredoxin + 6 H+ + 3 Oxygen <=> 4,4-Dimethyl-5alpha-cholesta-8,14,24-trien-3beta-ol + Formate + 6 Oxidized ferredoxin + 4 H2O (R12323, EC 1.14.15.36). Catalysed by sterol 14alpha-demethylase: SPAPADRAFT_61116.
- Acyl-carrier protein + Malonyl-CoA <=> Malonyl-[acyl-carrier protein]. Malonyl-CoA + Acyl-carrier protein <=> CoA + Malonyl-[acyl-carrier protein] (R01626, EC 2.3.1.39). Catalysed by [acyl-carrier-protein] S-malonyltransferase: SPAPADRAFT_59550.
- Acetyl-CoA <=> Malonyl-CoA. ATP + Acetyl-CoA + HCO3- <=> ADP + Orthophosphate + Malonyl-CoA (R00742, EC 6.4.1.2). Catalysed by acetyl-CoA carboxylase / biotin carboxylase 1: SPAPADRAFT_134536.
- Acetaldehyde <=> Acetate. Acetaldehyde + NAD+ + H2O <=> Acetate + NADH + H+ (R00710, EC 1.2.1.3). Catalysed by aldehyde dehydrogenase (NAD+): ALD5 (SPAPADRAFT_136378), SPAPADRAFT_52905, ALD7 (SPAPADRAFT_57711), ALD2 (SPAPADRAFT_59619).
- Acetate <=> Acetyl-CoA. ATP + Acetate + CoA <=> AMP + Diphosphate + Acetyl-CoA (R00235, EC 6.2.1.1). Catalysed by acetyl-CoA synthetase: ACS2 (SPAPADRAFT_130864), ACS1 (SPAPADRAFT_135964).
- Propanoyl-CoA + Acetyl-CoA <=> 2-Methylacetoacetyl-CoA. Propanoyl-CoA + Acetyl-CoA <=> CoA + 2-Methylacetoacetyl-CoA (R00927, EC 2.3.1.16). Catalysed by acetyl-CoA acyltransferase 1: SPAPADRAFT_137004, SPAPADRAFT_60040, SPAPADRAFT_61847.
- cis-beta-D-Glucosyl-2-hydroxycinnamate <=> cis-2-Hydroxycinnamate. cis-beta-D-Glucosyl-2-hydroxycinnamate + H2O <=> cis-2-Hydroxycinnamate + D-Glucose (R04998, EC 3.2.1.21). Catalysed by beta-glucosidase: BGL2 (SPAPADRAFT_141816), SPAPADRAFT_48884, BGL7 (SPAPADRAFT_55707), BGL5 (SPAPADRAFT_57697), BGL6 (SPAPADRAFT_58631).
- Very-long-chain acyl-CoA + Malonyl-CoA <=> Very-long-chain 3-oxoacyl-CoA. Very-long-chain acyl-CoA + Malonyl-CoA <=> Very-long-chain 3-oxoacyl-CoA + CO2 + CoA (R10825, EC 2.3.1.199). Catalysed by fatty acid elongase 2: SPAPADRAFT_61610; fatty acid elongase 3: SPAPADRAFT_60817.
- Malonyl-CoA <=> Dodecanoyl-[acyl-carrier protein]. Malonyl-CoA + Acetyl-CoA <=> Dodecanoyl-[acyl-carrier protein] (R11671). Catalysed by [acyl-carrier-protein] S-malonyltransferase: SPAPADRAFT_59550.
- 4-Hydroxybenzoate + all-trans-Nonaprenyl diphosphate <=> 3-Nonaprenyl-4-hydroxybenzoate. all-trans-Nonaprenyl diphosphate + 4-Hydroxybenzoate <=> Diphosphate + 3-Nonaprenyl-4-hydroxybenzoate (R07273, EC 2.5.1.39). Catalysed by 4-hydroxybenzoate polyprenyltransferase: SPAPADRAFT_59042.
- L-Aspartate <=> Oxaloacetate. L-Aspartate + 2-Oxoglutarate <=> Oxaloacetate + L-Glutamate (R00355, EC 2.6.1.1). Catalysed by aspartate aminotransferase, cytoplasmic: AAT2, SPAPADRAFT_62672; aspartate aminotransferase, mitochondrial: SPAPADRAFT_60646.
- Oxaloacetate <=> Phosphoenolpyruvate. ATP + Oxaloacetate <=> ADP + Phosphoenolpyruvate + CO2 (R00341, EC 4.1.1.49). Catalysed by phosphoenolpyruvate carboxykinase (ATP): PCK1 (SPAPADRAFT_60027).
- Pyruvate <=> Phosphoenolpyruvate. ATP + Pyruvate <=> ADP + Phosphoenolpyruvate (R00200, EC 2.7.1.40). Catalysed by pyruvate kinase: PYK1 (SPAPADRAFT_60512).
- Pyruvate <=> Acetyl-CoA. Pyruvate + CoA + NAD+ <=> Acetyl-CoA + CO2 + NADH + H+ (R00209, EC 1.2.1.104). Catalysed by pyruvate dehydrogenase E1 component subunit alpha: PDA1 (SPAPADRAFT_59001); pyruvate dehydrogenase E1 component subunit beta: PDH1 (SPAPADRAFT_58866); dihydrolipoyl dehydrogenase: SPAPADRAFT_59335; pyruvate dehydrogenase E2 component (dihydrolipoyllysine-residue acetyltransferase): LAT1 (SPAPADRAFT_57461).
- Dopamine <=> 3,4-Dihydroxyphenylacetaldehyde. Dopamine + H2O + Oxygen <=> 3,4-Dihydroxyphenylacetaldehyde + Ammonia + Hydrogen peroxide (R04300, EC 1.4.3.21). Catalysed by primary-amine oxidase: SPAPADRAFT_55057, SPAPADRAFT_60808.
- L-Tyrosine <=> 3-(4-Hydroxyphenyl)pyruvate. L-Tyrosine + 2-Oxoglutarate <=> 3-(4-Hydroxyphenyl)pyruvate + L-Glutamate (R00734, EC 2.6.1.1, 2.6.1.5, 2.6.1.57, 2.6.1.9). Catalysed by histidinol-phosphate aminotransferase: SPAPADRAFT_51900; aromatic amino acid aminotransferase I / 2-aminoadipate transaminase: SPAPADRAFT_60926; aspartate aminotransferase, cytoplasmic: AAT2, SPAPADRAFT_62672; aspartate aminotransferase, mitochondrial: SPAPADRAFT_60646.
- Geranylgeranyl diphosphate <=> all-trans-Hexaprenyl diphosphate. Geranylgeranyl diphosphate + 2 Isopentenyl diphosphate <=> all-trans-Hexaprenyl diphosphate + 2 Diphosphate (R09246, EC 2.5.1.82). Catalysed by hexaprenyl diphosphate synthase: SPAPADRAFT_59987.
- Dimethylallyl diphosphate <=> tRNA containing 6-isopentenyladenosine. Dimethylallyl diphosphate + tRNA adenine <=> Diphosphate + tRNA containing 6-isopentenyladenosine (R01122, EC 2.5.1.75). Catalysed by tRNA dimethylallyltransferase: SPAPADRAFT_142348.
- Menaquinone <=> Menaquinol. Menaquinone + H+ + NADH <=> Menaquinol + NAD+ (R02964, EC 1.6.5.2). Catalysed by NAD(P)H dehydrogenase (quinone): SPAPADRAFT_59643, SPAPADRAFT_59645.
- Phylloquinol <=> Phylloquinone. Phylloquinone + NADH + H+ <=> Phylloquinol + NAD+ (R03816, EC 1.6.5.2). Catalysed by NAD(P)H dehydrogenase (quinone): SPAPADRAFT_59643, SPAPADRAFT_59645.
- L-Glutamate <=> 2-Oxoglutarate. 2 L-Glutamate + NAD+ <=> L-Glutamine + 2-Oxoglutarate + NADH + H+ (R00093, EC 1.4.1.14). Catalysed by glutamate synthase (NADH): GLT1 (SPAPADRAFT_141734).
- 2-Oxoglutarate <=> (R)-2-Hydroxybutane-1,2,4-tricarboxylate. Acetyl-CoA + H2O + 2-Oxoglutarate <=> (R)-2-Hydroxybutane-1,2,4-tricarboxylate + CoA (R00271, EC 2.3.3.14). Catalysed by homocitrate synthase: LYS22 (SPAPADRAFT_136285), SPAPADRAFT_58182.
- (R)-2-Hydroxybutane-1,2,4-tricarboxylate <=> (Z)-But-1-ene-1,2,4-tricarboxylate. (R)-2-Hydroxybutane-1,2,4-tricarboxylate <=> (Z)-But-1-ene-1,2,4-tricarboxylate + H2O (R03444, EC 4.2.1.-). Catalysed by homoaconitase: ACO2 (SPAPADRAFT_133954).
- 2-Oxoglutarate <=> Succinyl-CoA. 2-Oxoglutarate + CoA + NAD+ <=> Succinyl-CoA + CO2 + NADH + H+ (R08549, EC 1.2.1.105). Catalysed by 2-oxoglutarate dehydrogenase E1 component: SPAPADRAFT_67403; dihydrolipoyl dehydrogenase: SPAPADRAFT_59335; 2-oxoglutarate dehydrogenase E2 component (dihydrolipoamide succinyltransferase): SPAPADRAFT_59334.
- L-Glutamate <=> L-Glutamyl 5-phosphate. ATP + L-Glutamate <=> ADP + L-Glutamyl 5-phosphate (R00239, EC 2.7.2.11). Catalysed by glutamate 5-kinase: SPAPADRAFT_59043.
- L-Glutamate <=> N-Acetyl-L-glutamate. Acetyl-CoA + L-Glutamate <=> CoA + N-Acetyl-L-glutamate (R00259, EC 2.3.1.1). Catalysed by amino-acid N-acetyltransferase: SPAPADRAFT_132397; glutamate N-acetyltransferase / amino-acid N-acetyltransferase: SPAPADRAFT_63788.
- N-Acetyl-L-glutamate <=> N-Acetyl-L-glutamate 5-phosphate. ATP + N-Acetyl-L-glutamate <=> ADP + N-Acetyl-L-glutamate 5-phosphate (R02649, EC 2.7.2.8). Catalysed by N-acetyl-gamma-glutamyl-phosphate reductase / acetylglutamate kinase: SPAPADRAFT_56893.
- Uroporphyrinogen I <=> Coproporphyrinogen I. Uroporphyrinogen I <=> Coproporphyrinogen I + 4 CO2 (R04972, EC 4.1.1.37). Catalysed by uroporphyrinogen decarboxylase: SPAPADRAFT_149827.
- Coproporphyrinogen III <=> Coproporphyrin III. Coproporphyrinogen III + 3 Oxygen <=> Coproporphyrin III + 3 Hydrogen peroxide (R04178, EC 1.3.3.15). Catalysed by protoporphyrinogen/coproporphyrinogen III oxidase: SPAPADRAFT_55778.
- Heme <=> Heme O. Heme + H2O + trans,trans-Farnesyl diphosphate <=> Heme O + Diphosphate (R07411, EC 2.5.1.141). Catalysed by heme o synthase: SPAPADRAFT_55660.
- Heme O <=> Heme A. Heme O + H2O + 2 Acceptor <=> Heme A + 2 Reduced acceptor (R07412, EC 1.17.99.9). Catalysed by heme a synthase: SPAPADRAFT_63195.
- 3-Phospho-D-glycerate <=> 3-Phospho-D-glyceroyl phosphate. ATP + 3-Phospho-D-glycerate <=> ADP + 3-Phospho-D-glyceroyl phosphate (R01512, EC 2.7.2.3). Catalysed by phosphoglycerate kinase: PGK1 (SPAPADRAFT_63193).
- 3-Phospho-D-glycerate <=> 3-Phosphonooxypyruvate. 3-Phospho-D-glycerate + NAD+ <=> 3-Phosphonooxypyruvate + NADH + H+ (R01513, EC 1.1.1.95). Catalysed by D-3-phosphoglycerate dehydrogenase / 2-oxoglutarate reductase: SPAPADRAFT_61363.
- L-Serine <=> Pyruvate. L-Serine <=> Pyruvate + Ammonia (R00220, EC 4.3.1.17, 4.3.1.19). Catalysed by threonine dehydratase: SPAPADRAFT_60391; L-serine/L-threonine ammonia-lyase: SPAPADRAFT_50409, SPAPADRAFT_62338.
- L-Serine <=> O-Phospho-L-serine. O-Phospho-L-serine + H2O <=> L-Serine + Orthophosphate (R00582, EC 3.1.3.3). Catalysed by phosphoserine phosphatase: SPAPADRAFT_60783.
- O-Phospho-L-serine <=> 3-Phosphonooxypyruvate. O-Phospho-L-serine + 2-Oxoglutarate <=> 3-Phosphonooxypyruvate + L-Glutamate (R04173, EC 2.6.1.52). Catalysed by phosphoserine aminotransferase: SPAPADRAFT_60393.
- L-Serine <=> L-Cysteine. L-Serine + Hydrogen sulfide <=> L-Cysteine + H2O (R00891, EC 4.2.1.22). Catalysed by cystathionine beta-synthase: CYS4 (SPAPADRAFT_131723).
- L-Serine <=> L-Cystathionine. L-Serine + L-Homocysteine <=> L-Cystathionine + H2O (R01290, EC 4.2.1.22). Catalysed by cystathionine beta-synthase: CYS4.
- L-Cystathionine <=> L-Cysteine. L-Cystathionine + H2O <=> L-Cysteine + Ammonia + 2-Oxobutanoate (R01001, EC 4.4.1.1). Catalysed by cystathionine gamma-lyase: CYS3 (SPAPADRAFT_59236).
- L-Cystathionine <=> L-Homocysteine. L-Cystathionine + H2O <=> L-Homocysteine + Ammonia + Pyruvate (R01286, EC 4.4.1.13). Catalysed by cysteine-S-conjugate beta-lyase: SPAPADRAFT_60930.
- 2-Oxo-5-methylthiopentanoic acid <=> Homomethionine. 2-Oxo-5-methylthiopentanoic acid + L-Amino acid <=> Homomethionine + 2-Oxo acid (R08622, EC 2.6.1.-). Catalysed by branched-chain amino acid aminotransferase: BAT2, BAT22.
- L-Homocysteine <=> L-Methionine. 5-Methyltetrahydropteroyltri-L-glutamate + L-Homocysteine <=> Tetrahydropteroyltri-L-glutamate + L-Methionine (R04405, EC 2.1.1.14). Catalysed by 5-methyltetrahydropteroyltriglutamate--homocysteine methyltransferase: MET6 (SPAPADRAFT_59887).
- L-Homocysteine <=> L-Methionine. S-Methyl-L-methionine + L-Homocysteine <=> 2 L-Methionine (R11063, EC 2.1.1.10). Catalysed by homocysteine S-methyltransferase: SPAPADRAFT_62824.
- 2-Phospho-D-glycerate <=> Phosphoenolpyruvate. 2-Phospho-D-glycerate <=> Phosphoenolpyruvate + H2O (R00658, EC 4.2.1.11). Catalysed by enolase 1/2/3: ENO1 (SPAPADRAFT_141919).
- 2-Phospho-D-glycerate <=> 3-Phospho-D-glycerate (R01518, EC 5.4.2.11). Catalysed by 2,3-bisphosphoglycerate-dependent phosphoglycerate mutase: GPM1 (SPAPADRAFT_136791), SPAPADRAFT_58146; 2,3-bisphosphoglycerate-dependent phosphoglycerate mutase: SPAPADRAFT_130940.
- Ammonia <=> L-Glutamine. L-Glutamine + H2O <=> L-Glutamate + Ammonia (R00256, EC 6.3.5.5). Catalysed by carbamoyl-phosphate synthase large subunit: SPAPADRAFT_54618; carbamoyl-phosphate synthase small subunit: SPAPADRAFT_62632; carbamoyl-phosphate synthase / aspartate carbamoyltransferase: SPAPADRAFT_49095.
- L-Proline <=> (S)-1-Pyrroline-5-carboxylate. L-Proline + NAD+ <=> (S)-1-Pyrroline-5-carboxylate + NADH + H+ (R01248, EC 1.5.1.2). Catalysed by pyrroline-5-carboxylate reductase: SPAPADRAFT_141869.
- L-Proline <=> (S)-1-Pyrroline-5-carboxylate. L-Proline + NADP+ <=> (S)-1-Pyrroline-5-carboxylate + NADPH + H+ (R01251, EC 1.5.1.2). Catalysed by pyrroline-5-carboxylate reductase: SPAPADRAFT_141869.
- L-Proline <=> (S)-1-Pyrroline-5-carboxylate. L-Proline + Quinone <=> (S)-1-Pyrroline-5-carboxylate + Hydroquinone (R01253, EC 1.5.5.2). Catalysed by proline dehydrogenase: SPAPADRAFT_62929.
- ATP + Glycerol <=> ADP + sn-Glycerol 3-phosphate (R00847, EC 2.7.1.30). Catalysed by glycerol kinase: SPAPADRAFT_133887.
- Links sn-Glycerol 3-phosphate and Glycerol. sn-Glycerol 3-phosphate + H2O <=> Glycerol + Orthophosphate (R00841, EC 3.1.3.21). Catalysed by glycerol-1-phosphatase: SPAPADRAFT_61782.
- ATP + Glycerone <=> ADP + Glycerone phosphate (R01011, EC 2.7.1.29). Catalysed by triose/dihydroxyacetone kinase / FAD-AMP lyase (cyclizing): SPAPADRAFT_139806, SPAPADRAFT_151697, SPAPADRAFT_72612.
- ADP <=> ATP. ATP + H2O <=> ADP + Orthophosphate (R00086, EC 3.6.1.5). Catalysed by Golgi apyrase: SPAPADRAFT_61967, SPAPADRAFT_69800.
- Links 1-Acylglycerol and Glycerol. 1-Acylglycerol + H2O <=> Glycerol + Fatty acid (R01351, EC 3.1.1.23). Catalysed by acylglycerol lipase: SPAPADRAFT_61472, SPAPADRAFT_63786.
- Links D-Glyceraldehyde and D-Glycerate. D-Glyceraldehyde + NAD+ + H2O <=> D-Glycerate + NADH + H+ (R01752, EC 1.2.1.3). Catalysed by aldehyde dehydrogenase (NAD+): ALD5, SPAPADRAFT_52905, ALD7, ALD2.
- Links Glycerol and Glycerone. Glycerol + NADP+ <=> Glycerone + NADPH + H+ (R01039, EC 1.1.1.156). Catalysed by glycerol 2-dehydrogenase (NADP+): SPAPADRAFT_61459, SPAPADRAFT_62446.
- Links Triacylglycerol and 1,2-Diacyl-sn-glycerol. Triacylglycerol + H2O <=> 1,2-Diacyl-sn-glycerol + Fatty acid (R02250, EC 3.1.1.3). Catalysed by triacylglycerol lipase: SPAPADRAFT_145590; TAG lipase / steryl ester hydrolase / phospholipase A2 / LPA acyltransferase: SPAPADRAFT_51244; TAG lipase / lysophosphatidylethanolamine acyltransferase: SPAPADRAFT_62588; lipase ATG15: SPAPADRAFT_57183.
- 1,2-Diacyl-sn-glycerol <=> Phosphatidate. Phosphatidate + H2O <=> 1,2-Diacyl-sn-glycerol + Orthophosphate (R02239, EC 3.1.3.4). Catalysed by phosphatidate phosphatase LPIN: SPAPADRAFT_60856; diacylglycerol diphosphate phosphatase / phosphatidate phosphatase: SPAPADRAFT_130756, SPAPADRAFT_143676, SPAPADRAFT_144656, SPAPADRAFT_61508.
- CDP-diacylglycerol <=> Phosphatidylserine. CDP-diacylglycerol + L-Serine <=> CMP + Phosphatidylserine (R01800, EC 2.7.8.8). Catalysed by CDP-diacylglycerol---serine O-phosphatidyltransferase: SPAPADRAFT_58460.
- Phosphatidylserine <=> Phosphatidylethanolamine. Phosphatidylserine <=> Phosphatidylethanolamine + CO2 (R02055, EC 4.1.1.65). Catalysed by phosphatidylserine decarboxylase: SPAPADRAFT_156773, SPAPADRAFT_47863.
- Phosphatidylethanolamine <=> Phosphatidate. Phosphatidylethanolamine + H2O <=> Ethanolamine + Phosphatidate (R02051, EC 3.1.4.4). Catalysed by phospholipase D1/2: SPAPADRAFT_67029.
- Phosphatidate <=> CDP-diacylglycerol. CTP + Phosphatidate <=> Diphosphate + CDP-diacylglycerol (R01799, EC 2.7.7.41). Catalysed by phosphatidate cytidylyltransferase: SPAPADRAFT_61264.
- Phosphatidylcholine <=> Phosphatidate. Phosphatidylcholine + H2O <=> Phosphatidate + Choline (R01310, EC 3.1.4.4). Catalysed by phospholipase D1/2: SPAPADRAFT_67029.
- Phosphatidate <=> 1-Acyl-sn-glycerol 3-phosphate. Phosphatidate + CoA <=> 1-Acyl-sn-glycerol 3-phosphate + Acyl-CoA (R02241, EC 2.3.1.51). Catalysed by lysophosphatidate acyltransferase: SPAPADRAFT_141322; lysophospholipid acyltransferase: SPAPADRAFT_60345; TAG lipase / steryl ester hydrolase / phospholipase A2 / LPA acyltransferase: SPAPADRAFT_51244; 1-acylglycerol-3-phosphate O-acyltransferase: SPAPADRAFT_53362.
- Links 1,2-Diacyl-sn-glycerol and Triacylglycerol. Phospholipid + 1,2-Diacyl-sn-glycerol <=> Lysophospholipid + Triacylglycerol (R05333, EC 2.3.1.158). Catalysed by phospholipid:diacylglycerol acyltransferase: SPAPADRAFT_132946.
- 1,2-Diacyl-sn-glycerol <=> Phosphatidate. CTP + 1,2-Diacyl-sn-glycerol <=> CDP + Phosphatidate (R09944, EC 2.7.1.174). Catalysed by diacylglycerol kinase (CTP): SPAPADRAFT_60969.
- Phosphatidylcholine <=> (9Z,12Z,15Z)-Octadecatrienoic acid. Phosphatidylcholine + H2O <=> 1-Acyl-sn-glycero-3-phosphocholine + (9Z,12Z,15Z)-Octadecatrienoic acid (R07859, EC 3.1.1.4). Catalysed by TAG lipase / steryl ester hydrolase / phospholipase A2 / LPA acyltransferase: SPAPADRAFT_51244.
- Phosphatidylethanolamine <=> Phosphatidyl-N-methylethanolamine. S-Adenosyl-L-methionine + Phosphatidylethanolamine <=> S-Adenosyl-L-homocysteine + Phosphatidyl-N-methylethanolamine (R02056, EC 2.1.1.17). Catalysed by phosphatidylethanolamine/phosphatidyl-N-methylethanolamine N-methyltransferase: SPAPADRAFT_56542; phosphatidylethanolamine N-methyltransferase: SPAPADRAFT_54514.
- Phosphatidyl-N-methylethanolamine <=> Phosphatidyl-N-dimethylethanolamine. S-Adenosyl-L-methionine + Phosphatidyl-N-methylethanolamine <=> S-Adenosyl-L-homocysteine + Phosphatidyl-N-dimethylethanolamine (R03424, EC 2.1.1.71). Catalysed by phosphatidylethanolamine/phosphatidyl-N-methylethanolamine N-methyltransferase: SPAPADRAFT_56542.
- Phosphatidyl-N-dimethylethanolamine <=> Phosphatidylcholine. S-Adenosyl-L-methionine + Phosphatidyl-N-dimethylethanolamine <=> S-Adenosyl-L-homocysteine + Phosphatidylcholine (R01320, EC 2.1.1.71). Catalysed by phosphatidylethanolamine/phosphatidyl-N-methylethanolamine N-methyltransferase: SPAPADRAFT_56542.
- Phosphatidylethanolamine <=> 1,2-Diacyl-sn-glycerol. CDP-ethanolamine + 1,2-Diacyl-sn-glycerol <=> CMP + Phosphatidylethanolamine (R02057, EC 2.7.8.1). Catalysed by ethanolaminephosphotransferase: SPAPADRAFT_63683.
- ADP <=> ATP. ATP + NDP <=> ADP + Nucleoside triphosphate (R00331, EC 2.7.4.6). Catalysed by nucleoside-diphosphate kinase: SPAPADRAFT_61337.
- L-Ornithine <=> L-Glutamate 5-semialdehyde. L-Ornithine + 2-Oxoglutarate <=> L-Glutamate 5-semialdehyde + L-Glutamate (R00667, EC 2.6.1.13). Catalysed by ornithine--oxo-acid transaminase: SPAPADRAFT_62527.
- L-Glutamate 5-semialdehyde <=> L-Glutamyl 5-phosphate. L-Glutamate 5-semialdehyde + Orthophosphate + NADP+ <=> L-Glutamyl 5-phosphate + NADPH + H+ (R03313, EC 1.2.1.41). Catalysed by glutamate-5-semialdehyde dehydrogenase: SPAPADRAFT_62440.
- N-Acetyl-L-glutamate 5-semialdehyde <=> N-Acetyl-L-glutamate 5-phosphate. N-Acetyl-L-glutamate 5-semialdehyde + Orthophosphate + NADP+ <=> N-Acetyl-L-glutamate 5-phosphate + NADPH + H+ (R03443, EC 1.2.1.38). Catalysed by N-acetyl-gamma-glutamyl-phosphate reductase / acetylglutamate kinase: SPAPADRAFT_56893.
- L-Ornithine <=> Putrescine. L-Ornithine <=> Putrescine + CO2 (R00670, EC 4.1.1.17). Catalysed by ornithine decarboxylase: SPAPADRAFT_133178.
- N-Methylputrescine <=> 1-Methylpyrrolinium. N-Methylputrescine + Oxygen + H+ <=> 1-Methylpyrrolinium + Hydrogen peroxide + Ammonia (R04027, EC 1.4.3.21). Catalysed by primary-amine oxidase: SPAPADRAFT_55057, SPAPADRAFT_60808.
- S-Adenosylmethioninamine + Putrescine <=> Spermidine. S-Adenosylmethioninamine + Putrescine <=> 5'-Methylthioadenosine + Spermidine (R01920, EC 2.5.1.16). Catalysed by spermidine synthase: SPAPADRAFT_60281.
- sn-Glycerol 3-phosphate <=> Glycerone phosphate. sn-Glycerol 3-phosphate + NAD+ <=> Glycerone phosphate + NADH + H+ (R00842, EC 1.1.1.8). Catalysed by glycerol-3-phosphate dehydrogenase (NAD+): SPAPADRAFT_60112, GPD1 (SPAPADRAFT_63272).
- sn-Glycerol 3-phosphate <=> Glycerone phosphate. sn-Glycerol 3-phosphate + FAD <=> Glycerone phosphate + FADH2 (R00848, EC 1.1.5.3). Catalysed by glycerol-3-phosphate dehydrogenase: GUT2 (SPAPADRAFT_58979).
- sn-Glycerol 3-phosphate <=> 1-Acyl-sn-glycerol 3-phosphate. sn-Glycerol 3-phosphate + Acyl-CoA <=> 1-Acyl-sn-glycerol 3-phosphate + CoA (R00851, EC 2.3.1.15). Catalysed by glycerol-3-phosphate O-acyltransferase / dihydroxyacetone phosphate acyltransferase: SPAPADRAFT_136811, SPAPADRAFT_61887.
- D-Ribulose 5-phosphate <=> D-Xylulose 5-phosphate (R01529, EC 5.1.3.1). Catalysed by ribulose-phosphate 3-epimerase: SPAPADRAFT_63833.
